Path2Models BMID000000140668: Nitrogen metabolism
Organism: Arthrobacter aurescens (strain TC1)
17 reactions and 31 genes.
The model assigns no subsystems; reactions are grouped by the KEGG pathway of their KEGG reaction, so a group may be only a fragment of its pathway. Arrows are two-way because the pipeline did not curate directions.

1. L-Glutamate:ammonia ligase (ADP-forming), EC 6.3.1.2
   H(+) + L-glutamine zwitterion + ADP + phosphate ⇌ NH4(+) + ATP + L-glutamate  (intracellular)
   Genes: AAur_1731 or AAur_1744 or AAur_pTC10069 or AAur_pTC20213 or AAur_0360 or AAur_3079 or MetaCyc_GI59_1731_MONOMER or MetaCyc_GI59_1744_MONOMER

2. L-Glutamate:NADP+ oxidoreductase (transaminating), EC 1.4.1.13
   H(+) + 2-oxoglutarate + L-glutamine zwitterion + NADPH ⇌ NADP(+) + 2 L-glutamate  (intracellular)
   Genes: AAur_1842 or AAur_1843 or AAur_1564 or AAur_3325 or MetaCyc_GI59_1842_MONOMER or MetaCyc_GI59_1843_MONOMER

3. L-glutamate:NAD+ oxidoreductase (transaminating), EC 1.4.1.14
   H(+) + NADH(2-) + 2-oxoglutarate + L-glutamine zwitterion ⇌ NAD(+) + 2 L-glutamate  (intracellular)
   Genes: AAur_1842 or AAur_1843 or AAur_1564 or AAur_3325

4. L-Glutamate:NADP+ oxidoreductase (deaminating), EC 1.4.1.13, 1.4.1.2, 1.4.1.3, 1.4.1.4
   H2O + NADP(+) + L-glutamate ⇌ H(+) + NH4(+) + 2-oxoglutarate + NADPH  (intracellular)
   Genes: AAur_3325 or AAur_1564 or AAur_1842 or AAur_1843 or MetaCyc_GI59_1842_MONOMER or MetaCyc_GI59_1843_MONOMER or MetaCyc_GI59_3324_MONOMER

5. L-glutamate:NAD+ oxidoreductase (deaminating), EC 1.4.1.2, 1.4.1.3, 1.4.1.4
   H2O + NAD(+) + L-glutamate ⇌ H(+) + NADH(2-) + NH4(+) + 2-oxoglutarate  (intracellular)
   Genes: AAur_3325 or AAur_1564 or AAur_1842 or AAur_1843

6. NIRBD-RXN.c, EC 1.6.6.-, 1.7.1.4
   5 H(+) + 3 NADH(2-) + nitrite ⇌ NH4(+) + 2 H2O + 3 NAD(+)  (intracellular)
   Genes: AAur_1398 or AAur_1399 or AAur_3264 or AAur_3265

7. nitrite:NAD+ oxidoreductase, EC 1.17.3.2, 1.7.1.1, 1.7.1.2
   H(+) + NADH(2-) + nitrate ⇌ nitrite + H2O + NAD(+)  (intracellular)
   Genes: AAur_1407

8. nitrite:acceptor oxidoreductase, EC 1.7.99.4
   nitrite + H2O + an oxidized electron acceptor ⇌ nitrate + AH2  (intracellular)
   Genes: AAur_1407 or MetaCyc_GI59_1407_MONOMER

9. nitrite:ferredoxin oxidoreductase, EC 1.7.7.2
   nitrite + 2 oxidized ferredoxin + H2O ⇌ 2 reduced ferredoxin + nitrate  (intracellular)
   Genes: AAur_1407

10. Ammonia:ferredoxin oxidoreductase, EC 1.7.7.1
   7 H(+) + nitrite + 6 reduced ferredoxin ⇌ NH4(+) + 6 oxidized ferredoxin + 2 H2O  (intracellular)
   Genes: AAur_1398 or AAur_1399 or AAur_3264 or AAur_3265

11. Nitrite reductase (NAD(P)H), EC 1.7.1.4
   5 H(+) + nitrite + 3 NADPH ⇌ NH4(+) + 2 H2O + 3 NADP(+)  (intracellular)
   Genes: AAur_1398 or AAur_1399 or AAur_3264 or AAur_3265 or MetaCyc_GI59_1398_MONOMER or MetaCyc_GI59_1399_MONOMER or MetaCyc_GI59_3263_MONOMER or MetaCyc_GI59_3264_MONOMER

12. nitrite:NADP+ oxidoreductase, EC 1.7.1.1, 1.7.1.2, 1.7.1.3
   H(+) + nitrate + NADPH ⇌ nitrite + H2O + NADP(+)  (intracellular)
   Genes: AAur_1407

13. ammonia:ferricytochrome-c oxidoreductase, EC 1.7.2.2
   6 H(+) + nitrite + 6 ferrocytochrome c ⇌ NH4(+) + 2 H2O + 6 ferricytochrome c  (intracellular)
   Genes: AAur_1398 or AAur_1399 or AAur_3264 or AAur_3265

14. Nitrile aminohydrolase, EC 3.5.5.1, 3.5.5.2, 3.5.5.5, 3.5.5.7
   2 H2O + a nitrile ⇌ NH4(+) + fatty acid anion  (intracellular)
   Genes: AAur_0337 or MetaCyc_GI59_337_MONOMER

15. Carbon-dioxide:ammonia ligase (ADP-forming,carbamate-phosphorylating), EC 6.3.4.16
   3 H(+) + carbamoyl phosphate(2-) + 2 ADP + phosphate ⇌ CO(2) + NH4(+) + H2O + 2 ATP  (intracellular)
   Genes: AAur_pTC10213

16. carbonate hydro-lyase (carbon-dioxide-forming), EC 1.6.5.4, 4.2.1.1
   H(+) + bicarbonate ⇌ CO(2) + H2O  (intracellular)
   Genes: AAur_1300 or AAur_3421 or MetaCyc_GI59_1300_MONOMER

17. ATP:carbamate phosphotransferase, EC 2.7.2.2, 6.3.4.16
   ATP + carbamate ⇌ carbamoyl phosphate(2-) + ADP  (intracellular)
   Genes: AAur_pTC10213